One subsystem of AGORA2 Gottschalkia purinilyticum DSM 1384, a genome-scale metabolic model of Gottschalkia purinilyticum DSM 1384, version 2.01: 3 reactions and 4 genes.
Reactions are grouped by the subsystem they have in other AGORA2 strains.

reaction | equation | compartment | EC | gene rule | PMID
Alanyl Aminopeptidase (Cys-Gly) | L-cysteinylglycine + H2O → L-cysteine + Glycine | cytoplasm | 3.4.11.1, 3.4.11.2, 3.4.11.23, 3.4.13.-, 3.4.13.18 | CLPU_RS10865 or CLPU_RS01725 or CLPU_RS08935 | -
Gamma-Glutamylcysteine Synthetase | ATP + L-cysteine + L-glutamate → ADP + gamma-L-Glutamyl-L-cysteine + H+ + phosphate | cytoplasm | 6.3.2.2 | CLPU_RS08055 | -
Glutathione Synthetase | ATP + gamma-L-Glutamyl-L-cysteine + Glycine → ADP + Reduced glutathione + H+ + phosphate | cytoplasm | 6.3.2.3 | CLPU_RS08055 | -

Genes: CLPU_RS10865, CLPU_RS01725, CLPU_RS08935, CLPU_RS08055

Subsystem: Glutathione metabolism